1310.8 (emmamglass/Bacterial_Pathogens_GENRE_Database): Drug metabolism - cytochrome P450
Organism: Streptococcus sobrinus
4 reactions and 6 genes.
The model file names no subsystems; reactions are grouped by the subsystem or pathway that their identifiers have in BiGG, VMH, KEGG or MetaCyc, so a group may be only a fragment of its pathway.
Gene identifiers with a prefix, such as lpt:zj316_0295, appear to be sequence matches in KEGG and can belong to other species.

- 2-Phenyl-1,3-propanediol monocarbamate + NAD <=> 3-Carbamoyl-2-phenylpropionaldehyde + NADH + H+ in the cytosol. 2-phenyl-1,3-propanediol monocarbamate:NAD+ oxidoreductase (EC 1.1.1.1), encoded by lpt:zj316_0295 or smu:SMU_1867c or esi:Exig_1536 or sca:SCA_2269.
- 4-Hydroxy-5-phenyltetrahydro-1,3-oxazin-2-one + NAD => 5-Phenyl-1,3-oxazinane-2,4-dione + NADH + H+ in the cytosol. 4-hydroxy-5-phenyltetrahydro-1,3-oxazin-2-one:NAD+ oxidoreductase (EC 1.1.1.1), encoded by lpt:zj316_0295 or smu:SMU_1867c or esi:Exig_1536 or sca:SCA_2269.
- Aldophosphamide + NADH + H+ <=> Alcophosphamide + NAD in the cytosol. alcophosphamide:NAD+ oxidoreductase (EC 1.1.1.1), encoded by lpt:zj316_0295 or smu:SMU_1867c or esi:Exig_1536 or sca:SCA_2269.
- GSH + Aldophosphamide <=> 4-Glutathionyl cyclophosphamide + H2O in the cytosol. 4-Glutathionyl Cyclophosphamide Hydrolase (EC 2.5.1.18), encoded by sjp:SJA_C1-19860 or sar:SAR0971.

Genes: lpt:zj316_0295, smu:SMU_1867c, esi:Exig_1536, sca:SCA_2269, sjp:SJA_C1-19860, sar:SAR0971